Path2Models BMID000000141044: D-Glutamine and D-glutamate metabolism
Organism: Acetobacter pasteurianus (strain NBRC 3283 / LMG 1513 / CCTM 1153)
6 reactions and 18 genes.
The model assigns no subsystems; reactions are grouped by the KEGG pathway of their KEGG reaction, so a group may be only a fragment of its pathway. Arrows are two-way because the pipeline did not curate directions.

1. UDP-N-acetylmuramoyl-L-alanine:D-glutamate ligase(ADP-forming), EC 6.3.2.9
   H(+) + ADP + phosphate + UDP-N-acetylmuramoyl-L-alanyl-D-glutamate(4-) ⇌ UDP-N-acetylmuramoyl-L-alaninate(3-) + ATP + D-glutamate  (intracellular)
   Genes: APA01_18970 or MetaCyc_GI0T_1899_MONOMER
   KEGG R02783

2. glutamate racemase, EC 5.1.1.3
   L-glutamate ⇌ D-glutamate  (intracellular)
   Genes: APA01_10640 or MetaCyc_GI0T_1066_MONOMER
   KEGG R00260

3. UDP-N-acetylmuramate:L-alanine ligase (ADP-forming), EC 6.3.2.8
   H(+) + UDP-N-acetylmuramoyl-L-alaninate(3-) + ADP + phosphate ⇌ ATP + L-alanine zwitterion + UDP-N-acetyl-alpha-D-muramate  (intracellular)
   Genes: APA01_19000 or MetaCyc_GI0T_1902_MONOMER
   KEGG R03193

4. L-Glutamine amidohydrolase, EC 1.4.1.13, 1.4.7.1, 3.5.1.2, 3.5.1.38, 4.3.3.6, 6.3.5.4, 6.3.5.5
   H2O + L-glutamine zwitterion ⇌ NH4(+) + L-glutamate  (intracellular)
   Genes: APA01_06310 or MetaCyc_GI0T_989_MONOMER or MetaCyc_GI0T_990_MONOMER or MetaCyc_GI0T_1476_MONOMER or MetaCyc_GI0T_1738_MONOMER or MetaCyc_GI0T_1983_MONOMER
   KEGG R00256

5. L-glutamate:NAD+ oxidoreductase (deaminating), EC 1.4.1.2, 1.4.1.3, 1.4.1.4
   H2O + NAD(+) + L-glutamate ⇌ H(+) + NADH(2-) + NH4(+) + 2-oxoglutarate  (intracellular)
   Genes: APA01_19530 or APA01_19540 or APA01_19810 or APA01_19820 or APA01_20750 or APA01_21620
   KEGG R00243

6. L-Glutamate:NADP+ oxidoreductase (deaminating), EC 1.4.1.13, 1.4.1.2, 1.4.1.3, 1.4.1.4
   H2O + NADP(+) + L-glutamate ⇌ H(+) + NH4(+) + 2-oxoglutarate + NADPH  (intracellular)
   Genes: APA01_19530 or APA01_19540 or APA01_19810 or APA01_19820 or APA01_20750 or APA01_21620 or MetaCyc_GI0T_1476_MONOMER or MetaCyc_GI0T_1983_MONOMER
   KEGG R00248

Genes: APA01_19000, MetaCyc_GI0T_1902_MONOMER, APA01_18970, MetaCyc_GI0T_1899_MONOMER, APA01_10640, MetaCyc_GI0T_1066_MONOMER, APA01_06310, MetaCyc_GI0T_989_MONOMER, MetaCyc_GI0T_990_MONOMER, MetaCyc_GI0T_1476_MONOMER, MetaCyc_GI0T_1738_MONOMER, MetaCyc_GI0T_1983_MONOMER, APA01_19530, APA01_19540, APA01_19810, APA01_19820, APA01_20750, APA01_21620